One subsystem of LPlantarum (Anna-cell/mimeco), a genome-scale metabolic model of an organism or community that the file does not name: 12 reactions and 10 genes.

1. ATP phosphohydrolase (protein-secreting), EC 7.1.2.2, 3.6.3.14
   H2O + ATP => Phosphate + H+ + ADP  (cytosol)
   Genes: (WP_003641441.1 and WP_003641443.1) or WP_003641002.1 or WP_003641003.1 or WP_003641775.1 or WP_003641894.1 or WP_003641921.1 or WP_003643214.1 or WP_003646029.1

2. UDP phosphohydrolase, EC 3.6.1.6
   H2O + UDP => Phosphate + 2 H+ + UMP  (cytosol)
   Genes: WP_003643214.1

3. UTP phosphohydrolase, EC 3.6.1.15
   H2O + UTP => Phosphate + H+ + UDP  (cytosol)
   Genes: WP_003643214.1

4. GDP phosphohydrolase, EC 3.6.1.6
   H2O + GDP => Phosphate + 2 H+ + GMP  (cytosol)
   Genes: WP_003643214.1

5. GTP phosphohydrolase (vesicle-releasing), EC 3.6.1.15
   H2O + GTP => Phosphate + H+ + GDP  (cytosol)
   Genes: WP_003643214.1

6. UTP:ammonia ligase(ADP-forming), EC 6.3.4.2
   ATP + NH3 + UTP => Phosphate + 2 H+ + ADP + CTP  (cytosol)
   Genes: WP_003642042.1

7. CTP phosphohydrolase, EC 3.6.1.15
   H2O + CTP => Phosphate + H+ + CDP  (cytosol)
   Genes: WP_003643214.1

8. CDP phosphohydrolase, EC 3.6.1.6
   H2O + CDP => Phosphate + 2 H+ + CMP  (cytosol)
   Genes: WP_003643214.1

9. UTP:L-glutamine amido-ligase (ADP-forming), EC 6.3.4.2
   H2O + ATP + UTP + L-Glutamine => Phosphate + 2 H+ + ADP + L-Glutamate + CTP  (cytosol)
   Genes: WP_003642042.1

10. ITP phosphohydrolase, EC 3.6.1.15
   H2O + ITP => Phosphate + H+ + IDP  (cytosol)
   Genes: WP_003643214.1

11. IDP phosphohydrolase, EC 3.6.1.6
   H2O + IDP => Phosphate + 2 H+ + IMP  (cytosol)
   Genes: WP_003643214.1

12. dTDP phosphohydrolase, EC 3.6.1.6
   H2O + dTDP => Phosphate + 2 H+ + dTMP  (cytosol)
   Genes: WP_003643214.1

Subsystem: UTP and CTP dephosphorylation II